Tyrosine metabolism in Homo sapiens
Subsystem of HepG2model (SysBioChalmers/EnzymeConstrained_humanModels), a genome-scale metabolic model of Homo sapiens. It holds 12 reactions and 15 genes.

1. HMR_4681, EC 4.1.1.28
   phenylalanine -> CO2 + phenethylamine  (cytosol)
   Genes: DDC

2. HMR_4682, EC 1.4.3.4, 1.4.3.21
   H2O + O2 + phenethylamine -> H2O2 + NH3 + phenylacetaldehyde  (cytosol)
   Genes: MAOB or AOC3 or MAOA

3. HMR_4683, EC 1.2.1.5, 1.2.1.39
   H2O + NAD+ + phenylacetaldehyde -> H+ + NADH + phenylacetate  (cytosol)
   Genes: ALDH3B1 or ALDH3A1

4. HMR_4686, EC 1.2.1.5
   H+ + NADPH + phenylacetate <-> H2O + NADP+ + phenylacetaldehyde  (cytosol)
   Genes: ALDH3B1 or ALDH3A1

5. HMR_7689, EC 2.8.2.1
   dopamine + PAPS -> dopamine-3-O-sulfate + PAP  (cytosol)
   Genes: SULT1A1 or SULT1A2 or SULT1A4 or SULT1A3

6. HMR_8529, EC 1.4.3.6, 1.4.3.21, 1.4.3.22
   H2O + methylamine + O2 -> formaldehyde + H2O2 + NH3  (cytosol)
   Genes: AOC3

7. HMR_3935, EC 4.4.1.22
   formaldehyde + GSH <-> hydroxymethylglutathione  (cytosol)
   Genes: HMGCL

8. HMR_8530, EC 1.1.1.1
   formaldehyde + GSH + NAD+ <-> formylglutathione + H+ + NADH  (cytosol)
   Genes: ADHFE1 or ADH6 or ADH5 or ADH4

9. HMR_8534, EC 2.8.2.1
   PAPS + triiodothyronine -> 3,5,3-triiodothyronine-4-sulfate + PAP  (cytosol)
   Genes: SULT1A1 or SULT1A2 or SULT1A4 or SULT1A3

10. HMR_8535, EC 2.8.2.1
   PAPS + tyramine -> PAP + tyramine-O-sulfate  (cytosol)
   Genes: SULT1A1 or SULT1A2 or SULT1A4 or SULT1A3

11. HMR_4685, EC 1.2.1.5, 1.2.1.39
   H2O + NAD+ + phenylacetaldehyde -> H+ + NADH + phenylacetate  (mitochondria)
   Genes: ALDH3B1 or ALDH3A1

12. HMR_4687, EC 1.2.1.5
   H+ + NADPH + phenylacetate <-> H2O + NADP+ + phenylacetaldehyde  (mitochondria)
   Genes: ALDH3B1 or ALDH3A1

Genes: HMGCL, DDC, MAOB, AOC3, MAOA, ALDH3B1, ALDH3A1, SULT1A1, SULT1A2, SULT1A4, SULT1A3, ADHFE1, ADH6, ADH5, ADH4